2'-deoxy-alpha-D-ribose 1-phosphate degradation in an organism or community that the file does not name
Subsystem of GCA_002222615.2 (dienerlab/2026_strain_course), a genome-scale metabolic model of an organism or community that the file does not name. It holds 5 reactions and 1 gene.

1. acetaldehyde:NAD+ oxidoreductase (CoA-acetylating) (rxn00171_c0), EC 1.2.1.10
   NAD + CoA + Acetaldehyde <-> H+ + NADH + Acetyl-CoA  (cytosol)

2. D-Ribose 1,5-phosphomutase (rxn00778_c0), EC 5.4.2.2
   Ribose 1-phosphate <-> ribose-5-phosphate  (cytosol)
   Genes: CP022412_2_3144

3. butanal:NAD+ oxidoreductase (CoA-acylating) (rxn00869_c0), EC 1.2.1.10
   NAD + CoA + Butanal <-> H+ + NADH + Butyryl-CoA  (cytosol)

4. 2-Deoxy-D-ribose 1-phosphate 1,5-phosphomutase (rxn01986_c0), EC 5.4.2.7
   deoxyribose-1-phosphate <-> deoxyribose-5-phosphate  (cytosol)

5. D-Ribose 1,5-phosphomutase (rxn15115_c0), EC 5.4.2.2
   Ribose 1-phosphate <-> alpha-D-Ribose 5-phosphate  (cytosol)
   Genes: CP022412_2_3144